Central Metabolism in an organism or community that the file does not name
Subsystem of EcuniculiEC2 (maureencarey/paradigm), a genome-scale metabolic model of an organism or community that the file does not name. It holds 3 reactions and 1 gene.
The model file names no subsystems; reactions are grouped by the subsystem or pathway that their identifiers have in BiGG, VMH, KEGG or MetaCyc, so a group may be only a fragment of its pathway.

1. Glycerol-3-phosphate dehydrogenase (FAD) (G3PD), EC 1.1.99.5, 1.1.5.3
   FAD + Glycerol 3-phosphate => Dihydroxyacetone phosphate + FADH2  (cytosol)
   Genes: AEWQ_100790-t26_1-p1

2. Pyruvate,phosphate dikinase. (PPDK), EC 2.7.9.1
   ATP + Phosphate + Pyruvate => AMP + H+ + Phosphoenolpyruvate + Diphosphate  (cytosol)

3. Ribulose-bisphosphate carboxylase (RBPC), EC 4.1.1.39
   CO2 + H2O + D-Ribulose 1,5-bisphosphate => 2 3-Phospho-D-glycerate + 2 H+  (cytosol)